SRR9219941.asm1 (Gibbons-Lab/2021_microbiome_course_data): Phosphonate and phosphinate metabolism
Organism: an organism or community that the file does not name
3 reactions and 1 gene.
The model file names no subsystems; reactions are grouped by the subsystem or pathway that their identifiers have in BiGG, VMH, KEGG or MetaCyc, so a group may be only a fragment of its pathway.

reaction | equation | compartment | EC | gene rule | PMID
AEPTA: 2 aminoethylphosphonate pyruvate transaminase | 2-Aminoethylphosphonate + Pyruvate ⇌ L-Alanine + Phosphonoacetaldehyde + H+ | cytosol | - | - | -
PALDO2: Phosphonoaldehyde dehydrogenase   NADH | Nicotinamide adenine dinucleotide - reduced + O2 + Phosphonoacetaldehyde ⇌ H2O + Nicotinamide adenine dinucleotide + Phosphonoacetate | cytosol | - | - | -
PHNACH: Phosphonoacetate hydrolase | H2O + Phosphonoacetate → Acetate + Phosphate | cytosol | - | k141_223_14 | -